A KEGG organism pathway
Organism: Salmonella enterica subsp. enterica serovar Enteritidis OLF-SE1-1019-1 (Prokaryotes > Bacteria > Enterobacteria > Salmonella)
The steps and any description are KEGG's general ones. This genome's genes are matched to them by orthology.

Reaction sequence 1 (genes listed for only part of it)
1) L-Glutamate => 4-Aminobutanoate. Reaction R00261. No gene is listed for this step.
2) 4-Aminobutanoate <=> Succinate semialdehyde. 4-Aminobutanoate + 2-Oxoglutarate <=> Succinate semialdehyde + L-Glutamate (R01648, EC 2.6.1.19). Catalysed by 4-aminobutyrate aminotransferase / (S)-3-amino-2-methylpropionate transaminase / 5-aminovalerate transaminase: IY59_13970.
3) Succinate semialdehyde => Succinate. Succinate semialdehyde + NAD+ + H2O <=> Succinate + NADH + H+ (R00713, EC 1.2.1.16, 1.2.1.24). Catalysed by succinate-semialdehyde dehydrogenase / glutarate-semialdehyde dehydrogenase: gabD (IY59_13965), IY59_22665; succinate-semialdehyde dehydrogenase: IY59_08080. Alternatively: Succinate semialdehyde + NADP+ + H2O <=> Succinate + NADPH + H+ (R00714, EC 1.2.1.16, 1.2.1.79). Catalysed by succinate-semialdehyde dehydrogenase / glutarate-semialdehyde dehydrogenase: gabD, IY59_22665; succinate-semialdehyde dehydrogenase: IY59_08080.

Further reactions
- L-Glutamate <=> Ammonia + 2-Oxoglutarate. L-Glutamate + NAD+ + H2O <=> 2-Oxoglutarate + Ammonia + NADH + H+ (R00243, EC 1.4.1.3). Catalysed by glutamate dehydrogenase (NAD(P)+): IY59_06550.
- L-Glutamate <=> Ammonia + 2-Oxoglutarate. L-Glutamate + NADP+ + H2O <=> 2-Oxoglutarate + Ammonia + NADPH + H+ (R00248, EC 1.4.1.13, 1.4.1.3, 1.4.1.4). Catalysed by glutamate dehydrogenase (NAD(P)+): IY59_06550; glutamate dehydrogenase (NADP+): IY59_09230; glutamate synthase (NADPH) large chain: gltB (IY59_16730); glutamate synthase (NADPH) small chain: IY59_16735.
- L-Glutamine + 2-Oxoglutarate => L-Glutamate. 2 L-Glutamate + NADP+ <=> L-Glutamine + 2-Oxoglutarate + NADPH + H+ (R00114, EC 1.4.1.13). Catalysed by glutamate synthase (NADPH) large chain: gltB; glutamate synthase (NADPH) small chain: IY59_16735.
- L-Glutamate => L-Glutamine. ATP + L-Glutamate + Ammonia <=> ADP + Orthophosphate + L-Glutamine (R00253, EC 6.3.1.2). Catalysed by glutamine synthetase: glnA (IY59_20115).
- L-Glutamine => Ammonia + L-Glutamate. L-Glutamine + H2O <=> L-Glutamate + Ammonia (R00256, EC 3.5.1.2, 6.3.5.5). Catalysed by glutaminase: IY59_08075; carbamoyl-phosphate synthase large subunit: carB (IY59_00345); carbamoyl-phosphate synthase small subunit: IY59_00340.
- L-Glutamine => Carbamoyl phosphate. 2 ATP + L-Glutamine + HCO3- + H2O <=> 2 ADP + Orthophosphate + L-Glutamate + Carbamoyl phosphate (R00575, EC 6.3.5.5). Catalysed by carbamoyl-phosphate synthase large subunit: carB; carbamoyl-phosphate synthase small subunit: IY59_00340.
- 2-Oxoglutaramate => 2-Oxoglutarate. 2-Oxoglutaramate + H2O <=> 2-Oxoglutarate + Ammonia (R00269, EC 3.5.1.3). Catalysed by omega-amidase: IY59_01515.
- L-Glutamine => D-Glucosamine 6-phosphate. L-Glutamine + D-Fructose 6-phosphate <=> L-Glutamate + D-Glucosamine 6-phosphate (R00768, EC 2.6.1.16). Catalysed by glutamine---fructose-6-phosphate transaminase (isomerizing): IY59_19405.
- L-Glutamine => 5-Phosphoribosylamine. 5-Phosphoribosylamine + Diphosphate + L-Glutamate <=> L-Glutamine + 5-Phospho-alpha-D-ribose 1-diphosphate + H2O (R01072, EC 2.4.2.14). Catalysed by amidophosphoribosyltransferase: IY59_12190.
- (S)-1-Pyrroline-5-carboxylate <=> L-Glutamate. (S)-1-Pyrroline-5-carboxylate + NAD+ + 2 H2O <=> L-Glutamate + NADH + H+ (R00707, EC 1.2.1.88). Catalysed by RHH-type transcriptional regulator, proline utilization regulon repressor / proline dehydrogenase / delta 1-pyrroline-5-carboxylate dehydrogenase: putA (IY59_05180).
- (S)-1-Pyrroline-5-carboxylate <=> L-Glutamate. (S)-1-Pyrroline-5-carboxylate + NADP+ + 2 H2O <=> L-Glutamate + NADPH + H+ (R00708, EC 1.2.1.88). Catalysed by RHH-type transcriptional regulator, proline utilization regulon repressor / proline dehydrogenase / delta 1-pyrroline-5-carboxylate dehydrogenase: putA.
- L-Alanine <=> Pyruvate. L-Alanine + 2-Oxoglutarate <=> Pyruvate + L-Glutamate (R00258, EC 2.6.1.2). Catalysed by alanine-synthesizing transaminase: IY59_12025.
- 2-Oxosuccinamate => Oxaloacetate. 2-Oxosuccinamate + H2O <=> Oxaloacetate + Ammonia (R00348, EC 3.5.1.3). Catalysed by omega-amidase: IY59_01515.
- L-Aspartate <=> Oxaloacetate. L-Aspartate + 2-Oxoglutarate <=> Oxaloacetate + L-Glutamate (R00355, EC 2.6.1.1). Catalysed by aspartate aminotransferase: IY59_04750.
- L-Aspartate => Oxaloacetate. L-Aspartate + H2O + Oxygen <=> Oxaloacetate + Ammonia + Hydrogen peroxide (R00357, EC 1.4.3.16). Catalysed by L-aspartate oxidase: IY59_13360.
- L-Aspartate => L-Asparagine. ATP + L-Aspartate + Ammonia <=> AMP + Diphosphate + L-Asparagine (R00483, EC 6.3.1.1). Catalysed by aspartate--ammonia ligase: IY59_19495.
- L-Asparagine => L-Aspartate. L-Asparagine + H2O <=> L-Aspartate + Ammonia (R00485, EC 3.5.1.1). Catalysed by L-asparaginase: ansA (IY59_09255), ansB (IY59_15595), IY59_18085; L-asparaginase / beta-aspartyl-peptidase: IY59_04175.
- L-Aspartate => Fumarate. L-Aspartate <=> Fumarate + Ammonia (R00490, EC 4.3.1.1). Catalysed by aspartate ammonia-lyase: aspA (IY59_21700).
- L-Aspartate <=> D-Aspartate (R00491, EC 5.1.1.13). Catalysed by aspartate racemase: IY59_22615.
- L-Aspartate <=> L-Asparagine. ATP + L-Aspartate + L-Glutamine + H2O <=> AMP + Diphosphate + L-Asparagine + L-Glutamate (R00578, EC 6.3.5.4). Catalysed by asparagine synthase (glutamine-hydrolysing): asnB (IY59_03370).
- L-Aspartate => N6-(1,2-Dicarboxyethyl)-AMP. GTP + IMP + L-Aspartate <=> GDP + Orthophosphate + N6-(1,2-Dicarboxyethyl)-AMP (R01135, EC 6.3.4.4). Catalysed by adenylosuccinate synthase: IY59_21905.
- N6-(1,2-Dicarboxyethyl)-AMP => Fumarate. N6-(1,2-Dicarboxyethyl)-AMP <=> Fumarate + AMP (R01083, EC 4.3.2.2). Catalysed by adenylosuccinate lyase: IY59_09670.
- L-Aspartate => N-Carbamoyl-L-aspartate. Carbamoyl phosphate + L-Aspartate <=> Orthophosphate + N-Carbamoyl-L-aspartate (R01397, EC 2.1.3.2). Catalysed by aspartate carbamoyltransferase catalytic subunit: IY59_22290; aspartate carbamoyltransferase regulatory subunit: IY59_22285.
- L-Aspartate => N-(L-Arginino)succinate. ATP + L-Citrulline + L-Aspartate <=> AMP + Diphosphate + N-(L-Arginino)succinate (R01954, EC 6.3.4.5). Catalysed by argininosuccinate synthase: IY59_16510.
- N-(L-Arginino)succinate => Fumarate. N-(L-Arginino)succinate <=> Fumarate + L-Arginine (R01086, EC 4.3.2.1). Catalysed by argininosuccinate lyase: IY59_20745.

Name of this pathway: Alanine, aspartate and glutamate metabolism - Salmonella enterica subsp. enterica serovar Enteritidis OLF-SE1-1019-1
KEGG pathway senl00250
Class: Metabolism > Amino acid metabolism
